AGORA2 Streptococcus intermedius JTH08, a genome-scale metabolic model of Streptococcus intermedius JTH08: subsystems with one or two reactions

- 2-Hydroxymuconate <-> 4-Oxalocrotonate in the cytosol. 4-oxalocrotonate tautomerase (EC 5.3.2.6), encoded by g.27005.CDS.920.
Subsystem: Benzoate degradation

- 4-Aminobutanal + H2O + NAD+ -> 4-Aminobutanoate + 2 H+ + NADH in the cytosol. Aminobutyraldehyde Dehydrogenase (EC 1.2.1.-, 1.2.1.19, 1.2.1.3), encoded by g.27005.CDS.1192.
Subsystem: Beta-alanine metabolism

- acyl carrier protein + Acetyl-CoA <-> Acetyl-ACP + CoA in the cytosol. Acetyl Coenzyme A Acp Transacylase (EC 2.3.1.38), encoded by g.27005.CDS.922 and g.27005.CDS.969.
- acyl carrier protein + Malonyl-CoA <-> CoA + Malonyl-[acyl-carrier protein] in the cytosol. Malonyl Coenzyme A-Acp Transacylase (EC 2.3.1.85), encoded by g.27005.CDS.603.
Subsystem: Fatty acid oxidation

- L-ascorbate-6-phosphate + H2O -> 3-keto-L-gulonate-6-phosphate + H+ in the cytosol. L-ascorbate 6-phosphate lactonase (EC 3.1.1.-), encoded by g.27005.CDS.1101.
- D-Galactarate -> 5-Dehydro-4-deoxy-D-glucarate + H2O in the cytosol. galactarate dehydratase (EC 4.2.1.42), encoded by g.27005.CDS.844.
Subsystem: Ascorbate and aldarate metabolism

- Holocarboxylase (biotin covalent bound to Lys residue of apoC) + ATP + Bicarbonate -> ADP + Carboxybiotin-carboxyl-carrier protein + H+ + phosphate in the cytosol. biotin-carboxyl-carrier-protein:carbon-dioxide ligase (ADP-forming), encoded by unknown gene and g.27005.CDS.1592 and g.27005.CDS.5 and g.27005.CDS.752.
Subsystem: Biotin metabolism

- Choline -> Acetaldehyde + trimethylamine in the cytosol. Choline-TMA lyase (EC 4.3.99.4), no gene assigned.
- H2O + Peptide-L-methionine + Oxidized thioredoxin <-> Peptide-L-methionine (R)-S-oxide + Reduced thioredoxin in the cytosol. Peptide-methionine thioredoxin-disulfide S-oxidoreductase, encoded by g.27005.CDS.219 or g.27005.CDS.744.
Subsystem: Others

- Dolichyl phosphate D-mannose, human liver homolog + 10 H2O <-> dolichyl phosphate(2-) + 10 H+ + 10 D-Mannose in the cytosol. Dolichyl-beta-D-mannosyl-phosphate dolichylphosphohydrolase, no gene assigned.
Subsystem: N-glycan degradation

- Gemcitabine + H2O + H+ -> 2,2-Difluorodeoxyuridine + Ammonium in the cytosol. Cytidine Deaminase (Gemcitabine), encoded by 591365.3.884.peg.
Subsystem: Drug metabolism

- 6,7-dihydrobiopterin + H+ + NADH -> NAD+ + 5,6,7,8-tetrahydrobiopterin in the cytosol. 6, 7-Dihydropteridine Reductase (EC 1.5.1.34), encoded by g.27005.CDS.324.
- 6,7-dihydrobiopterin + H+ + NADPH -> NADP+ + 5,6,7,8-tetrahydrobiopterin in the cytosol. NADPH:6, 7-Dihydropteridine Oxidoreductase Ec:1.5.1.34, encoded by g.27005.CDS.324.
Subsystem: Tetrahydrobiopterin metabolism

- N-Formimidoyl-L-glutamate + H2O + H+ -> Formamide + L-glutamate in the cytosol. formimidoylglutamase (EC 3.5.3.8), encoded by g.27005.CDS.199.
- H+ + L-histidine -> CO2 + Histamine in the cytosol. Histidine Decarboxylase (EC 4.1.1.22, 4.1.1.28), encoded by g.27005.CDS.263.
Subsystem: Histidine metabolism

- dTTP + D-Glucose 1-phosphate + H+ -> dTDP-glucose(2-) + Diphosphate in the cytosol. Glucose-1-Phosphate Thymidylyltransferase (EC 2.7.7.24), encoded by g.27005.CDS.46.
- dTDP-glucose(2-) -> dTDP-4-dehydro-6-deoxy-alpha-D-glucose(2-) + H2O in the cytosol. DTDPglucose 4, 6-Dehydratase (EC 4.2.1.46), encoded by g.27005.CDS.844.
Subsystem: Nucleotide sugar metabolism

- L-Glutamyl-tRNA(Glu) + H+ + NADPH -> L-Glutamate 1-semialdehyde + NADP+ + tRNA (Glu) in the cytosol. glutamyl-tRNA reductase (EC 1.2.1.70), no gene assigned.
- ATP + L-glutamate + tRNA (Glu) -> AMP + L-Glutamyl-tRNA(Glu) + Diphosphate in the cytosol. Glutamyl-tRNA synthetase (EC 6.1.1.17), encoded by g.27005.CDS.1691.
Subsystem: tRNA Charging

- Hydrogen peroxide + H+ + NADH <-> 2 H2O + NAD+ in the cytosol. NADH peroxidase, encoded by g.27005.CDS.890 or g.27005.CDS.890.
Subsystem: Miscellaneous

- dolichyl phosphate(2-) + GDP-alpha-D-mannose(2-) -> Dolichyl phosphate D-mannose, human liver homolog + GDP in the cytosol. GDPmannose:Dolichyl-Phosphate O-Beta-D-Mannosyltransferase (EC 2.4.1.83), no gene assigned.
Subsystem: N-glycan metabolism

- H2O + Isochorismate -> 2,3-Dihydro-2,3-dihydroxybenzoate + Pyruvate in the cytosol. isochorismatase (EC 3.3.2.1), encoded by g.27005.CDS.1045.
Subsystem: Biosynthesis of siderophore group nonribosomal peptides

- H+ + Oxaloacetate -> CO2 + Pyruvate in the cytosol. Oxaloacetate Decarboxylase (EC 1.1.1.38, 1.1.1.40, 4.1.1.-, 4.1.1.3), encoded by g.27005.CDS.797.
- ATP + D-glycerate -> 3-Phospho-D-glycerate + ADP + H+ in the cytosol. ATP:(R)-Glycerate 3-Phosphotransferase Ec:2.7.1.31, encoded by g.27005.CDS.1416.
Subsystem: Unassigned

- 2-phosphonatoglycolate(3-) + H2O -> glycolate + phosphate in the cytosol. Phosphoglycolate Phosphatase (EC 3.1.3.18), encoded by g.27005.CDS.1807.
Subsystem: Glyoxylate and dicarboxylate metabolism

- H2O + Diphosphate -> H+ + 2 phosphate in the cytosol. Inorganic Diphosphatase (EC 3.6.1.1), encoded by g.27005.CDS.620.
Subsystem: Oxidative phosphorylation

- NAD+ + All-trans-Retinol <-> H+ + NADH + All-trans-Retinal in the cytosol. Retinol Dehydrogenase (All-Trans) (EC 1.1.1.1, 1.1.1.105), encoded by g.27005.CDS.1497 or g.27005.CDS.178 or g.27005.CDS.304 or g.27005.CDS.625.
Subsystem: Vitamin A metabolism

- H2O + Se-Adenosylselenohomocysteine -> Adenosine + Selenohomocysteine in the cytosol. Se-Adenosylselenohomocysteine Hydrolase (EC 3.3.1.1), encoded by g.27005.CDS.1045.
Subsystem: Selenoamino acid metabolism

- 2 H+ + 2 superoxide -> Hydrogen peroxide + O2 in the cytosol. Superoxide Dismutase (EC 1.15.1.1), encoded by g.27005.CDS.243.
- Hydrogen peroxide + Reduced thioredoxin -> 2 H2O + Oxidized thioredoxin in the cytosol. hydrogen peroxide reductase (thioredoxin) (EC 1.11.1.7), encoded by g.27005.CDS.160.
Subsystem: ROS detoxification

- H+ + NADPH + Oxidized thioredoxin <-> NADP+ + Reduced thioredoxin in the cytosol. Thioredoxin reductase (EC 1.8.1.9), encoded by g.27005.CDS.867 or g.27005.CDS.1839.
- 2 Reduced glutathione + thiosulfate(2-) <-> Oxidized glutathione + Hydrogen sulfide + Sulfite in the cytosol. Thiosulfate thiol sulfurtransferase, encoded by g.27005.CDS.1580.
Subsystem: Sulfur metabolism

- N-[(R)-pantothenoyl]-L-cysteinate + ATP <-> N-((R)-4-Phosphopantothenoyl)-L-cysteine + ADP + H+ in the cytosol. ATP:Pantothenate 4-Phosphotransferase (EC 2.7.1.33), encoded by g.27005.CDS.169.
Subsystem: CoA catabolism

- NAD+ + 5beta-cholestane-3alpha,7alpha,26-triol <-> H+ + NADH + 3alpha,7alpha-dihydroxy-5beta-cholestan-26-al in the cytosol. Alcohol Dehydrogenase Bile Acid Biosynthesis, encoded by g.27005.CDS.1497 or g.27005.CDS.178 or g.27005.CDS.625 or g.27005.CDS.304.
Subsystem: Bile acid synthesis